Methionine Metabolism in an organism or community that the file does not name
Subsystem of E. coli iJR904 (bioasp/meneco-pp), a genome-scale metabolic model of an organism or community that the file does not name. It holds 6 reactions.
The model file names no subsystems; reactions are grouped by the subsystem or pathway that their identifiers have in BiGG, VMH, KEGG or MetaCyc, so a group may be only a fragment of its pathway.

1. S-adenosylhomocysteine nucleosidase (AHCYSNS), EC 3.2.2.9
   S-Adenosyl-L-homocysteine + H2O → S-Ribosyl-L-homocysteine + Adenine  (cytosol)

2. S-ribosylhomocysteine cleavage enzyme (RHCCE), EC 4.4.1.21
   S-Ribosyl-L-homocysteine → 4,5-dihydroxy-2,3-pentanedione + hcys-L  (cytosol)

3. 4,5-dihydroxy-2,3-pentanedione cyclization (spontaneous) (DHPTDCs)
   4,5-dihydroxy-2,3-pentanedione → H2O + 4-hydroxy-5-methyl-3(2H)-furanone  (cytosol)

4. Methionine synthase (METS), EC 2.1.1.13
   5-Methyltetrahydrofolate + hcys-L → 5,6,7,8-Tetrahydrofolate + met-L  (cytosol)

5. Methionine adenosyltransferase (METAT), EC 2.5.1.6
   ATP C10H12N5O13P3 + H2O + met-L → Diphosphate + Phosphate + S-Adenosyl-L-methionine  (cytosol)

6. Homoserine O-succinyltransferase (HSST), EC 2.3.1.46
   hom-L + Succinyl-CoA → O-Succinyl-L-homoserine + CoA  (cytosol)